One subsystem of LF_bin_17_pep (JianfengLiu1/Biohydrogen_GEMs_iMeta), a genome-scale metabolic model of an organism or community that the file does not name: 5 reactions and 8 genes.
The model file names no subsystems; reactions are grouped by the subsystem or pathway that their identifiers have in BiGG, VMH, KEGG or MetaCyc, so a group may be only a fragment of its pathway.

1. UDP N acetylglucosamine diphosphorylase, EC 2.7.7.23
   N-Acetyl-D-glucosamine 1-phosphate + H+ + UTP <-> Diphosphate + UDP-N-acetyl-D-galactosamine  (cytosol)
   Genes: LF_bin_17_GM001265

2. Glutamine synthetase, EC 6.3.1.2
   ATP + L-Glutamate + Ammonium -> ADP + L-Glutamine + H+ + Phosphate  (cytosol)
   Genes: LF_bin_17_GM000048

3. Glutaminase, EC 1.4.1.13, 1.4.7.1, 3.5.1.2, 3.5.1.38, 4.3.3.6, 6.3.4.2, 6.3.5.2, 6.3.5.4, 6.3.5.5
   L-Glutamine + H2O -> L-Glutamate + Ammonium  (cytosol)
   Genes: LF_bin_17_GM000437 or LF_bin_17_GM001394 or LF_bin_17_GM001395 or LF_bin_17_GM001541 or LF_bin_17_GM001577

4. Glutamate synthase  NADH2, EC 1.4.1.14
   2-Oxoglutarate + L-Glutamine + H+ + NADH -> 2 L-Glutamate + NAD+  (cytosol)
   Genes: LF_bin_17_GM001541

5. Glutamate synthase (NADPH), EC 1.4.1.13
   2-Oxoglutarate + L-Glutamine + H+ + NADPH -> 2 L-Glutamate + NADP+  (cytosol)
   Genes: LF_bin_17_GM000098 or LF_bin_17_GM001541

Subsystem: Glutamate metabolism